ch2_transposed_filled_constrained (YahyaFarooqi/AntiGEM), a genome-scale metabolic model of Bacillus subtilis subsp. subtilis str. 168: subsystems with one or two reactions
The model file names no subsystems; reactions are grouped by the subsystem or pathway that their identifiers have in BiGG, VMH, KEGG or MetaCyc, so a group may be only a fragment of its pathway.

Ubiquinone and other terpenoid-quinone biosynthesis
1. 2 succinyl 6 hydroxy 2 4 cyclohexadiene 1 carboxylate synthase, EC 4.1.1.71, 4.2.99.20, 2.5.1.64, 2.2.1.9, 4.1.3.-
   2-Oxoglutarate + H+ + Isochorismate => 2-Succinyl-6-hydroxy-2,4-cyclohexadiene-1-carboxylate + CO2 + Pyruvate  (cytosol)
   Genes: menD [BSU30820]

Methane metabolism
1. Formate dehydrogenase, EC 1.2.1.2
   Formate + NAD+ => CO2 + NADH  (cytosol)
   Genes: (fdhD [BSU36710] and yjgC [BSU12160]) or (fdhD [BSU36710] and yrhE [BSU27220]) or (fdhD [BSU36710] and yoaE [BSU18570])

Pyruvate metabolism
1. Acetate kinase, EC 2.7.2.15, 2.7.2.1
   Acetate + ATP <=> Acetyl phosphate + ADP  (cytosol)
   Genes: ackA [BSU29470]
2. Phosphotransacetylase, EC 2.3.1.8
   Acetyl-CoA + Phosphate <=> Acetyl phosphate + CoA  (cytosol)
   Genes: pta [BSU37660]

Carbohydrate Metabolism
1. Acetolactate decarboxylase, EC 4.1.1.5
   (S)-2-Acetolactate + H+ => R Acetoin + CO2  (cytosol)
   Genes: alsD [BSU36000]

Sulfur metabolism
1. Adenosine 5'-phosphosulfate reductase;, EC 1.8.4.10
   Adenosine 5'-phosphosulfate + Reduced thioredoxin => AMP + 2 H+ + Sulfite + Oxidized thioredoxin  (cytosol)
   Genes: cysH [BSU15570]

Alternate Carbon, Butanediol Metabolism
1. Acetoin dehydrogenase
   R Acetoin + CoA + NAD+ => Acetaldehyde + Acetyl-CoA + H+ + NADH  (cytosol)
   Genes: (acuA [BSU29690] and acuB [BSU29700] and acuC [BSU29710]) or (acoA [BSU08060] and acoB [BSU08070] and acoC [BSU08080] and acoL [BSU08090])

Coenzymes and prosthetic groups
1. 1 4 dihydroxy 2 naphthoate octaprenyltransferase
   1,4-Dihydroxy-2-naphthoate + All-trans-Heptaprenyl diphosphate + NAD+ => 2 Demethylmenaquinone 7 + CO2 + NADH + Diphosphate  (cytosol)
   Genes: menA [BSU38490]
2. S adenosylmethione2 demthylmenaquinone methyltransferase  menaquinone 7
   2 Demethylmenaquinone 7 + S-Adenosyl-L-methionine + NADPH => S-Adenosyl-L-homocysteine + Menaquinol 7 + NADP+  (cytosol)
   Genes: menG [BSU22750]

Purine metabolism (De novo)
1. Phosphoribosylaminoimidazole carboxylase  ATP dependent
   5-amino-1-(5-phospho-D-ribosyl)imidazole + ATP + CO2 + H2O => 5-amino-1-(5-phospho-D-ribosyl)imidazole-4-carboxylate + ADP + 2 H+ + Phosphate  (cytosol)
   Genes: purE [BSU06420] and purK [BSU06430]

Biomass and maintenance functions
1. ATP maintenance requirement, EC 3.6.1.5, 3.6.3.34, 3.6.3.20, 3.6.3.53, 3.6.3.8, 3.6.3.32, 3.6.4.12, 3.6.3.48, 3.6.3.40, 3.6.3.9, 3.6.3.23, 3.6.3.22, 3.6.3.54, 3.6.3.1, 3.6.1.8, 3.6.3.29, 3.6.3.17, 3.6.3.50, 3.6.3.39, 3.6.3.19, 3.6.3.4, 3.6.3.35, 3.6.3.16, 3.6.4.4, 3.6.3.37, 3.6.4.8, 3.6.3.31, 3.6.3.6, 3.6.4.5, 3.6.3.52, 3.6.3.2, 3.6.3.14, 3.6.3.51, 3.6.3.25, 3.6.3.38, 3.6.3.33, 3.6.3.43, 3.6.4.10, 3.6.4.13, 3.6.3.3, 3.6.3.10, 3.6.3.24, 3.6.3.44, 3.6.3.15, 3.6.3.5, 3.6.1.3, 3.6.1.15, 3.6.4.2, 3.6.4.3, 3.6.3.42, 3.6.3.11, 3.6.3.28, 3.6.3.30, 3.6.4.1, 3.6.4.11, 3.6.3.47, 3.6.4.6, 3.6.3.36, 3.6.3.21, 3.6.3.12, 3.6.3.18, 3.6.3.26, 3.6.3.27, 3.6.3.7, 3.6.4.9, 3.6.4.7, 3.6.3.46, 3.6.3.41, 3.6.3.49
   ATP + H2O => ADP + H+ + Phosphate  (cytosol)
2. B subtilis biomass  demand
   0.000367 10-Formyltetrahydrofolate + 0.266902 L-Alanine + 0.00467 AMP + 0.193021 L-Arginine + 0.147987 L-Asparagine + 0.148014 L-Aspartate + 105.053 ATP + 0.003205 Calcium + 5e-06 Cardiolipin B subtilis + 0.000251 CDP + 0.001042 CMP + 0.038902 CTP + 0.05699 L-Cysteine + 0.00011 Diglucosyl 1 2 diacylglycerol + 0.022982 DATP + 0.01738 DCTP + 0.017398 DGTP + 0.022899 DTTP + 0.00345 Iron (Fe3+) + 0.00018 GDP + 0.260335 L-Glutamine + 0.260378 L-Glutamate + 0.408288 Glycine + 0.000503 GMP + 0.003624 Glycerol teichoic acid n45 unlinked unsubstituted + 0.002347 Glycerol teichoic acid n45 unlinked D ala substituted + 0.001819 Glycerol teichoic acid n45 unlinked glucose substituted + 0.062667 GTP + 105 H2O + 0.081739 L-Histidine + 0.269905 L-Isoleucine + 0.706312 Potassium + 0.346445 L-Leucine + 7e-06 Lipoteichoic acid n24 linked glucose substituted + 6e-06 Lipoteichoic acid n24 linked N acetyl D glucosamine + 1.8e-05 Lipoteichoic acid n24 linked D alanine substituted + 1.5e-05 Lipoteichoic acid n24 linked unsubstituted + 0.323093 L-Lysine + 2.2e-05 Lysylphophatidylglycerol + 8.6e-05 Monoglucosyl 1 2 diacylglycerol + 0.113326 L-Methionine + 0.101714 Magnesium + 0.000266 Menaquinol 7 + 0.016164 NAD+ + 0.000934 NADP+ + 0.000216 NADPH + 0.101817 Peptidoglycan subunit of Bacillus subtilis + 0.000176 Phosphatidylglycerol B subtils + 0.175939 L-Phenylalanine + 0.000918 Diphosphate + 0.160642 L-Proline + 0.00056 Phosphatidylethanolamine B subtilis + 0.216213 L-Serine + 6.6e-05 Triglucosyl 1 2 diacylglycerol + 0.003112 Minor teichoic acid acetylgalactosamine glucose phosphate n30 + 0.186317 L-Threonine + 0.054336 L-Tryptophan + 0.110824 L-Tyrosine + 0.041501 UTP + 0.306734 L-Valine => 104.997 ADP + 105 H+ + 104.986 Phosphate  (cytosol)

Amino Acid Metabolism
1. L-alanine dehydrogenase, EC 1.4.1.1
   L-Alanine + H2O + NAD+ => H+ + NADH + Ammonium + Pyruvate  (cytosol)
   Genes: ald [BSU31930]

Oxidative Phosphorylation
1. ATP synthase (four protons for one ATP), EC 3.6.3.14
   ADP [cytosol] + 4 H+ [extracellular space] + Phosphate [cytosol] <=> ATP [cytosol] + H2O [cytosol] + 3 H+ [cytosol]
   Genes: atpI [BSU36880] and atpB [BSU36870] and atpE [BSU36860] and atpF [BSU36850] and atpH [BSU36840] and atpA [BSU36830] and atpG [BSU36820] and atpD [BSU36810] and atpC [BSU36800]
2. Thioredoxin reductase (NADPH), EC 1.8.1.9, 1.6.4.5
   H+ + NADPH + Oxidized thioredoxin => NADP+ + Reduced thioredoxin  (cytosol)
   Genes: trxB [BSU34790] or trxBB [BSU32110] or ffoR [BSU03270]

Nucleotide Metabolism
1. CTP synthase  NH3, EC 6.3.4.2
   ATP + Ammonium + UTP => ADP + CTP + 2 H+ + Phosphate  (cytosol)
   Genes: pyrG [BSU37150]
2. 5-Methylcytosine aminohydrolase, EC 3.5.4.1
   5-Methylcytosine + H2O + H+ <=> Ammonium + Thymine  (cytosol)
   Genes: tadA [BSU00180]

Membrane bioenergetics
1. Cytochrome c reductase  menaquinol 7 3 protons
   2 Ferricytochrome c C42H50FeN8O6S2 [cytosol] + H+ [cytosol] + Menaquinol 7 [cytosol] => 2 Ferrocytochrome c C42H50FeN8O6S2 [cytosol] + 3 H+ [extracellular space] + Menaquinone 7 [cytosol]
   Genes: qcrA [BSU22560] and qcrB [BSU22550] and qcrC [BSU22540]
2. Cytochrome c oxidase  He   2, EC 1.9.3.1
   2 Ferrocytochrome c C42H50FeN8O6S2 [cytosol] + 6 H+ [cytosol] + 0.5 O2 [cytosol] => 2 Ferricytochrome c C42H50FeN8O6S2 [cytosol] + H2O [cytosol] + 4 H+ [extracellular space]
   Genes: ctaC [BSU14890] and ctaD [BSU14900] and ctaE [BSU14910] and ctaF [BSU14920]

ROS Detoxification
1. Catalase, EC 1.11.1.21, 1.11.1.6
   2 Hydrogen peroxide => 2 H2O + O2  (cytosol)
   Genes: katA [BSU08820] or katE [BSU39050] or katX [BSU38630]

Cholesterol metabolism
1. Farnesyltranstransferase, EC 2.5.1.29
   Farnesyl diphosphate + Isopentenyl diphosphate => Geranylgeranyl diphosphate + Diphosphate  (cytosol)

Purine metabolism
1. Deoxyguanosine kinase, EC 2.7.1.74, 2.7.1.145, 2.7.1.113
   ATP + Deoxyguanosine => ADP + DGMP + H+  (cytosol)
   Genes: dgk [BSU00150]

Terpenoid backbone biosynthesis
1. Geranylgeranyltranstransferase, EC 2.5.1.81
   Geranylgeranyl diphosphate + Isopentenyl diphosphate => All trans Pentaprenyl diphosphate + Diphosphate  (cytosol)
2. Trans pentaprenyltranstransferase, EC 2.5.1.-
   Isopentenyl diphosphate + All trans Pentaprenyl diphosphate => All trans Hexaprenyl diphosphate + Diphosphate  (cytosol)

Folate biosynthesis
1. Dihydroneopterin aldolase
   Dihydroneopterin => 2 Amino 4 hydroxy 6 hydroxymethyl 7 8 dihydropteridine + Glycolaldehyde  (cytosol)
   Genes: folB [BSU00780]

Butanoate metabolism
1. HCO3 equilibration reaction, EC 4.2.1.1
   CO2 + H2O <=> H+ + Bicarbonate  (cytosol)

Teichoic acid biosynthesis
1. Glycerol-3-phosphate cytidylyltransferase, EC 2.7.7.39
   CTP + Glycerol 3-phosphate + H+ => CDPglycerol + Diphosphate  (cytosol)
   Genes: tagD [BSU35740]
2. Trans-hexaprenyltranstransferase, EC 2.5.1.-
   All trans Hexaprenyl diphosphate + Isopentenyl diphosphate => All-trans-Heptaprenyl diphosphate + Diphosphate  (cytosol)
   Genes: hepS [BSU22760] and hepT [BSU22740]

Glycerophospholipid metabolism
1. Glycerol 3 phosphate dehydrogenase  NAD, EC 1.1.1.8, 1.1.1.94
   Dihydroxyacetone phosphate + H+ + NADH <=> Glycerol 3-phosphate + NAD+  (cytosol)
   Genes: gpsA [BSU22830]

Glutamate metabolism
1. Glutamine synthetase, EC 6.3.1.2
   ATP + L-Glutamate + Ammonium => ADP + L-Glutamine + H+ + Phosphate  (cytosol)
   Genes: glnA [BSU17460]

Anaplerotic Reactions
1. Malic enzyme (NADP), EC 1.1.1.40
   L-Malate + NADP+ => CO2 + NADPH + Pyruvate  (cytosol)
   Genes: maeB [BSU29220]
2. Inorganic diphosphatase, EC 3.6.1.1
   H2O + Diphosphate => H+ + 2 Phosphate  (cytosol)
   Genes: ppaC [BSU40550]

Pyrimidine metabolism
1. Pyrimidine-nucleoside phosphorylase (cytosine), EC 2.4.2.2
   Cytosine + Alpha-D-Ribose 1-phosphate <=> Cytidine + Phosphate  (cytosol)
   Genes: pdp [BSU39400]

Nucleotides
1. Sulfate adenylyltransferase, EC 2.7.7.4
   ATP + H+ + Sulfate <=> Adenosine 5'-phosphosulfate + Diphosphate  (cytosol)
   Genes: sat [BSU15590]

Carbohydrates and related molecules
1. Succinate dehydrogenase
   FADH2 [cytosol] + 2 H+ [extracellular space] + Menaquinone 7 [cytosol] => FAD [cytosol] + 2 H+ [cytosol] + Menaquinol 7 [cytosol]
   Genes: sdhC [BSU28450] and sdhA [BSU28440] and sdhB [BSU28430]

Phosphate and sulfur
1. Sulfite reductase  NADPH2, EC 1.8.1.2
   3 H2O + Hydrogen sulfide + 3 NADP+ <=> 4 H+ + 3 NADPH + Sulfite  (cytosol)
   Genes: cysI [BSU33430] or cysJ [BSU33440]

Aminosugars metabolism
1. UDP N acetylglucosamine 4 epimerase, EC 5.1.3.7, 5.1.3.2
   UDP-N-acetyl-D-glucosamine => UDP N acetyl D galactosamine  (cytosol)
   Genes: ytcB [BSU30870] or galE [BSU38860]